Peptidoglycan biosynthesis in Clostridium botulinum Ba4 str. 657
Subsystem of 515621.3 (emmamglass/PATHGENN), a genome-scale metabolic model of Clostridium botulinum Ba4 str. 657. It holds 8 reactions and 12 genes.
The model file names no subsystems; reactions are grouped by the subsystem or pathway that their identifiers have in BiGG, VMH, KEGG or MetaCyc, so a group may be only a fragment of its pathway.
Gene identifiers with a prefix, such as hmo:HM1_1592, appear to be sequence matches in KEGG and can belong to other species.

- UDP-N-acetylmuramoyl-L-alanyl-D-glutamyl-L-lysine + ATP + Ala-Ala ⇌ UDP-N-acetylmuramoyl-L-alanyl-D-glutamyl-L-lysyl-D-alanyl-D-alanine + ADP + Phosphate + H+ in the cytosol. Udp-N-Acetylmuramoyl-L-Alanyl-D-Glutamyl-L-Lysine:Alanyl-D-Alanine Ligase (Adp-Forming) (EC 6.3.2.10), encoded by hmo:HM1_1592 or slac:SKTS_14590 or halk:CUU95_12670 or cbi:CLJ_B1560.
- Bactoprenyl diphosphate + H2O → Undecaprenylphosphate + Phosphate + 2 H+ in the cytosol. Undecaprenyl-diphosphate phosphohydrolase (EC 3.6.1.27), encoded by cby:CLM_0418 or cbi:CLJ_B0374 or cbi:CLJ_B0473 or cari:FNU76_10650.
- UDPMurAc(oyl-L-Ala-D-gamma-Glu-L-Lys-D-Ala-D-Ala) + Undecaprenylphosphate ⇌ MurAc(oyl-L-Ala-D-gamma-Glu-L-Lys-D-Ala-D-Ala)-diphospho- undecaprenol + UMP in the cytosol. Udpmurac(Oyl-L-Ala-D-Gamma-Glu-L-Lys-D-Ala-D-Ala):Undecaprenyl-Phosphate Phospho-N-Acetylmuramoyl-Pentapeptide-Transferase (EC 2.7.8.13), encoded by cbi:CLJ_B0927 or cbo:CBO1459.
- Undecaprenylphosphate + UDP-N-acetylmuramoyl-L-alanyl-D-glutamyl-6-carboxy-L-lysyl-D-alanyl- D-alanine ⇌ UMP + Undecaprenyl-diphospho-N-acetylmuramoyl-L-alanyl-D-glutamyl-meso-2-6-diaminopimeloyl-D-alanyl-D-alanine in the cytosol. Udp-N-Acetylmuramoyl-L-Alanyl-Gamma-D-Glutamyl-Meso-2,6-Diaminopimeloyl-D-Alanyl-D-Alanine:Undecaprenyl-Phosphate Phospho-N-Acetylmuramoyl-Pentapeptide-Transferase (EC 2.7.8.13), encoded by cbi:CLJ_B0927 or cbo:CBO1459.
- Undecaprenyl-diphospho-N-acetylmuramoyl-L-alanyl-D-glutamyl-meso-2-6-diaminopimeloyl-D-alanyl-D-alanine + UDP-N-acetylglucosamine ⇌ Undecaprenyl-diphospho-N-acetylmuramoyl--N-acetylglucosamine-L-ala-D-glu-meso-2-6-diaminopimeloyl-D-ala-D-ala + UDP in the cytosol. Udp-N-Acetyl-D-Glucosamine:Undecaprenyl-Diphospho-N-Acetylmuramoyl-L-Alanyl-Gamma-D-Glutamyl-Meso-2,6-Diaminopimeloyl-D-Alanyl-D-Alanine 4-Beta-N-Acetylglucosaminlytransferase (EC 2.4.1.227), encoded by cbi:CLJ_B2988 or lxy:O159_16300.
- MurAc(oyl-L-Ala-D-gamma-Glu-L-Lys-D-Ala-D-Ala)-diphospho- undecaprenol + UDP-N-acetylglucosamine ⇌ Undecaprenyl-diphospho-N-acetylmuramoyl-(N-acetylglucosamine)-L-alanyl-gamma-D-glutamyl-L-lysyl-D-alanyl-D-alanine + UDP in the cytosol. Udp-N-Acetyl-D-Glucosamine:N-Acetyl-Alpha-D-Muramyl(Oyl-L-Ala-Gamma-D-Glu-L-Lys-D-Ala-D-Ala)-Diphosphoundecaprenol 4-Beta-N-Acetylglucosaminlytransferase (EC 2.4.1.227), encoded by cbi:CLJ_B2988 or lxy:O159_16300.
- ATP + L-Lysine + UDP-N-acetylmuramoyl-L-alanyl-D-glutamate → UDP-N-acetylmuramoyl-L-alanyl-gamma-D-glutamyl-L-lysine + ADP + Phosphate + H+ in the cytosol. UDP-N-acetylmuramoyl-L-alanyl-D-glutamate:L-lysine ligase (EC 6.3.2.7), no gene assigned.
- UDP-N-acetylmuramoyl-L-alanyl-gamma-D-glutamyl-L-lysine + ATP + Ala-Ala → UDPMurAc(oyl-L-Ala-D-gamma-Glu-L-Lys-D-Ala-D-Ala) + ADP + Phosphate + H+ in the cytosol. UDP-N-acetylmuramoyl-L-alanyl-D-glutamyl-L-lysine:alanyl-D-alanine (EC 6.3.2.10), no gene assigned.